One subsystem of Phenylobacterium-zucineum (paromita98/RECONSTRUCTION-OF-GENOME-SCALE-METABOLIC-MODEL), a genome-scale metabolic model of Phenylobacterium zucineum: 8 reactions and 3 genes.

1. leukotriene-C4 hydrolase, EC 2.3.2.2
   H2O + Leukotriene C4 <=> L-Glutamate + LTD4  (cytosol)
   Genes: NC_011144_1_550067_548661
   KEGG R09875; MetaNetX MNXR113275

2. (5Z)-(15S)-11alpha-hydroxy-9,15-dioxoprostanoate:NAD+ delta13-oxidoreductase, EC 1.3.1.48
   H+ + NADH + (5Z,13E)-11alpha-Hydroxy-9,15-dioxoprost-13-enoate => NAD + (5Z)-(15S)-11alpha-Hydroxy-9,15-dioxoprostanoate  (cytosol)
   Genes: NC_011144_1_1829972_1828977
   KEGG R04556; MetaNetX MNXR108964

3. (5Z)-(15S)-11alpha-hydroxy-9,15-dioxoprostanoate:NADP+ delta13-oxidoreductase, EC 1.3.1.48
   H+ + NADPH + (5Z,13E)-11alpha-Hydroxy-9,15-dioxoprost-13-enoate => NADP + (5Z)-(15S)-11alpha-Hydroxy-9,15-dioxoprostanoate  (cytosol)
   Genes: NC_011144_1_1829972_1828977
   KEGG R04557; MetaNetX MNXR108965

4. ethylene oxide hydrolase, EC 3.3.2.10
   H2O + Ethylene oxide => 1,2-Ethanediol  (cytosol)
   Genes: NC_011144_1_1283360_1284310
   KEGG R05842; MetaNetX MNXR109878

5. 14,15-EET hydrolase, EC 3.3.2.10
   H2O + 14,15-EET <=> 14,15-DHET  (cytosol)
   Genes: NC_011144_1_1283360_1284310
   KEGG R07108; MetaNetX MNXR110816

6. 11,12-EET hydrolase, EC 3.3.2.10
   H2O + 11,12-EET <=> 11,12-DHET  (cytosol)
   Genes: NC_011144_1_1283360_1284310
   KEGG R07109; MetaNetX MNXR110817

7. 8,9-EET hydrolase, EC 3.3.2.10
   H2O + 8,9-EET <=> 8,9-DHET  (cytosol)
   Genes: NC_011144_1_1283360_1284310
   KEGG R07110; MetaNetX MNXR110818

8. 5,6-EET hydrolase, EC 3.3.2.10
   H2O + 5,6-EET <=> 5,6-DHET  (cytosol)
   Genes: NC_011144_1_1283360_1284310
   KEGG R07111; MetaNetX MNXR110819

Subsystem: arachidonate metabolites biosynthesis